Selenocompound metabolism - Burkholderia pseudomallei NCTC 13179
KEGG pathway bpk00450
Organism: Burkholderia pseudomallei NCTC 13179 (Prokaryotes > Bacteria > Betaproteobacteria > Burkholderia)
The steps and any description are KEGG's general ones. This genome's genes are matched to them by orthology.
Class: Metabolism > Metabolism of other amino acids

[Reactions]
  L-Selenocysteine => L-Alanine + Hydrogen selenide. L-Selenocysteine + Reduced acceptor <=> Hydrogen selenide + L-Alanine + Acceptor (R03599, EC 4.4.1.16). Catalysed by cysteine desulfurase / selenocysteine lyase: sufS (BBK_5753), BBK_2584.
  Hydrogen selenide => Selenophosphoric acid. ATP + Hydrogen selenide + H2O <=> AMP + Selenophosphoric acid + Orthophosphate (R03595, EC 2.7.9.3). Catalysed by selenide, water dikinase: selD (BBK_5494).
  L-Seryl-tRNA(Sec) + Selenophosphoric acid => L-Selenocysteinyl-tRNA(Sec). L-Seryl-tRNA(Sec) + Selenophosphoric acid <=> L-Selenocysteinyl-tRNA(Sec) + Orthophosphate (R08219, EC 2.9.1.1). Catalysed by L-seryl-tRNA(Ser) seleniumtransferase: selA (BBK_4376).
  Selenate => Adenylyl selenate. ATP + Selenate <=> Diphosphate + Adenylyl selenate (R04929, EC 2.7.7.4). Catalysed by sulfate adenylyltransferase subunit 1: cysN (BBK_557); sulfate adenylyltransferase subunit 2: cysD (BBK_558).
  L-Selenocystathionine => Selenohomocysteine. L-Selenocystathionine + H2O <=> Selenohomocysteine + Ammonia + Pyruvate (R04941, EC 4.4.1.13). Catalysed by cysteine-S-conjugate beta-lyase: metC (BBK_3040).
  Selenohomocysteine => L-Selenomethionine. Selenohomocysteine + 5-Methyltetrahydropteroyltri-L-glutamate <=> L-Selenomethionine + Tetrahydropteroyltri-L-glutamate (R09365, EC 2.1.1.13, 2.1.1.14). Catalysed by 5-methyltetrahydrofolate--homocysteine methyltransferase: BBK_1079, metH (BBK_1080); 5-methyltetrahydropteroyltriglutamate--homocysteine methyltransferase: metE (BBK_2399).
  L-Selenomethionine => Methaneselenol. L-Selenomethionine + H2O <=> Methaneselenol + Ammonia + 2-Oxobutanoate (R04770, EC 4.4.1.11). Catalysed by methionine-gamma-lyase: BBK_3525.
  L-Selenomethionine => Selenomethionyl-tRNA(Met). ATP + L-Selenomethionine + tRNA(Met) <=> AMP + Diphosphate + Selenomethionyl-tRNA(Met) (R04773, EC 6.1.1.10). Catalysed by methionyl-tRNA synthetase: metG (BBK_518).
  Selenite => Hydrogen selenide. Hydrogen selenide + 3 NADP+ + 3 H2O <=> Selenite + 3 NADPH + 5 H+ (R03596, EC 1.8.1.9). Catalysed by thioredoxin reductase (NADPH): trxB (BBK_2347).
  Methylselenic acid => Methaneselenol. 2 NADPH + 2 H+ + Methylselenic acid <=> 2 NADP+ + 2 H2O + Methaneselenol (R09372, EC 1.8.1.9). Catalysed by thioredoxin reductase (NADPH): trxB.
